One subsystem of KBase model GCF_000067205.1, a genome-scale metabolic model of Bordetella petrii: 62 reactions and 87 genes.
The model file names no subsystems; reactions are grouped by the subsystem or pathway that their identifiers have in BiGG, VMH, KEGG or MetaCyc, so a group may be only a fragment of its pathway.

reaction | equation | compartment | EC | gene rule | PMID
Transport of dicarboxylates, extracellular | H+ [extracellular space] + Fumarate [extracellular space] <=> H+ [cytosol] + Fumarate [cytosol] | several | 2.A.56.-.- | BPET_RS12940 and BPET_RS11865 and BPET_RS14110 and BPET_RS16940 and BPET_RS22165 and BPET_RS24130 and BPET_RS06160 and BPET_RS11570 and BPET_RS19380 | -
Transport of succinate, extracellular | Succinate [extracellular space] + H+ [extracellular space] <=> Succinate [cytosol] + H+ [cytosol] | several | 2.A.56.-.- | BPET_RS12940 and BPET_RS11865 and BPET_RS14110 and BPET_RS16940 and BPET_RS22165 and BPET_RS24130 and BPET_RS06160 and BPET_RS11570 and BPET_RS19380 | -
L-methionine R-oxide transport via ABC system | H2O [cytosol] + ATP [cytosol] + L-methionine R-oxide [extracellular space] => ADP [cytosol] + Phosphate [cytosol] + H+ [cytosol] + L-methionine R-oxide [cytosol] | several | - | BPET_RS03640 and BPET_RS03635 and BPET_RS02175 and BPET_RS11820 | -
Lead (Pb+2) ABC transporter | H2O [cytosol] + ATP [cytosol] + Pb [cytosol] => ADP [cytosol] + Phosphate [cytosol] + H+ [cytosol] + Pb [extracellular space] | several | - | BPET_RS14560 and BPET_RS12840 and BPET_RS11420 and BPET_RS23180 | -
oligopeptide-transporting ATPase | H2O [cytosol] + ATP [cytosol] + L-alanylglycine [extracellular space] => ADP [cytosol] + Phosphate [cytosol] + H+ [cytosol] + L-alanylglycine [cytosol] | several | 3.6.3.23, 3.A.1.5.- | (BPET_RS01425 and BPET_RS25335 and BPET_RS12185 and BPET_RS08010) or BPET_RS15600 or (BPET_RS25330 and BPET_RS08015 and BPET_RS01760 and BPET_RS01420 and BPET_RS12190) or (BPET_RS17205 and BPET_RS08030 and BPET_RS01775 and BPET_RS12205) or BPET_RS15590 | -
Dipeptide transport via ABC system (ala-thr) | H2O [cytosol] + ATP [cytosol] + ala-L-Thr-L [extracellular space] => ADP [cytosol] + Phosphate [cytosol] + H+ [cytosol] + ala-L-Thr-L [cytosol] | several | 3.A.1.5.- | (BPET_RS08010 and BPET_RS25335 and BPET_RS12185 and BPET_RS01425) or BPET_RS15600 or (BPET_RS25330 and BPET_RS08015 and BPET_RS01760 and BPET_RS01420 and BPET_RS12190) or (BPET_RS17205 and BPET_RS08030 and BPET_RS01775 and BPET_RS12205) or BPET_RS15590 | -
phosphate ABC transporter permease protein | PPi [cytosol] + H+ [cytosol] => PPi [extracellular space] + H+ [extracellular space] | several | - | BPET_RS18345 | -
Dipeptide transport via ABC system (ala-glu) | H2O [cytosol] + ATP [cytosol] + ala-L-glu-L [extracellular space] => ADP [cytosol] + Phosphate [cytosol] + H+ [cytosol] + ala-L-glu-L [cytosol] | several | 3.A.1.5.- | (BPET_RS01425 and BPET_RS25335 and BPET_RS12185 and BPET_RS08010) or BPET_RS15600 or (BPET_RS25330 and BPET_RS08015 and BPET_RS01760 and BPET_RS01420 and BPET_RS12190) or (BPET_RS17205 and BPET_RS08030 and BPET_RS01775 and BPET_RS12205) or BPET_RS15590 | -
salicin transport via PEP:Pyr PTS | Phosphoenolpyruvate [cytosol] + Salicin [extracellular space] <=> Pyruvate [cytosol] + Salicin-6P [cytosol] | several | - | BPET_RS14335 | -
oligopeptide-transporting ATPase | H2O [cytosol] + ATP [cytosol] + Cys-Gly [extracellular space] => ADP [cytosol] + Phosphate [cytosol] + H+ [cytosol] + Cys-Gly [cytosol] | several | 3.6.3.23, 3.A.1.5.- | (BPET_RS01425 and BPET_RS25335 and BPET_RS12185 and BPET_RS08010) or BPET_RS15600 or (BPET_RS25330 and BPET_RS08015 and BPET_RS01760 and BPET_RS01420 and BPET_RS12190) or (BPET_RS17205 and BPET_RS08030 and BPET_RS01775 and BPET_RS12205) or BPET_RS15590 | -
Ammonia transport via diffusion | NH3 [extracellular space] <=> NH3 [cytosol] | several | - | BPET_RS13385 | -
hexanesulfonate transport via ABC system | H2O [cytosol] + ATP [cytosol] + hexanesulfonate [extracellular space] => ADP [cytosol] + Phosphate [cytosol] + H+ [cytosol] + hexanesulfonate [cytosol] | several | - | BPET_RS12145 and BPET_RS06755 and BPET_RS22760 and BPET_RS12160 and BPET_RS12155 and BPET_RS18015 | -
oligopeptide-transporting ATPase | H2O [cytosol] + ATP [cytosol] + Gly-Met [extracellular space] => ADP [cytosol] + Phosphate [cytosol] + H+ [cytosol] + Gly-Met [cytosol] | several | 3.6.3.23, 3.A.1.5.- | (BPET_RS08010 and BPET_RS25335 and BPET_RS12185 and BPET_RS01425) or BPET_RS15600 or (BPET_RS25330 and BPET_RS08015 and BPET_RS01760 and BPET_RS01420 and BPET_RS12190) or (BPET_RS17205 and BPET_RS08030 and BPET_RS01775 and BPET_RS12205) or BPET_RS15590 | -
cytochrome oxidase bo3 (ubiquinol-8: 2.5 protons) | 0.5 O2 [cytosol] + 2.5 H+ [cytosol] + Ubiquinol-8 [cytosol] => H2O [cytosol] + 2.5 H+ [extracellular space] + Ubiquinone-8 [cytosol] | several | - | BPET_RS13650 or (BPET_RS13660 and BPET_RS17235) or (BPET_RS13665 and BPET_RS17240) or (BPET_RS17230 and BPET_RS13655) or (BPET_RS04520 and BPET_RS19450 and BPET_RS19445 and BPET_RS04525 and BPET_RS02280 and BPET_RS02285) or (BPET_RS02005 and BPET_RS09255) or (BPET_RS00605 and BPET_RS00610) or (BPET_RS17055 and BPET_RS02300 and BPET_RS02295) | -
Hexadecanoate transport via proton symport | H+ [extracellular space] + Palmitate [extracellular space] <=> H+ [cytosol] + Palmitate [cytosol] | several | - | BPET_RS17310 | -
oligopeptide-transporting ATPase | H2O [cytosol] + ATP [cytosol] + ala-L-asp-L [extracellular space] => ADP [cytosol] + Phosphate [cytosol] + H+ [cytosol] + ala-L-asp-L [cytosol] | several | 3.6.3.23, 3.A.1.5.- | (BPET_RS01425 and BPET_RS25335 and BPET_RS12185 and BPET_RS08010) or BPET_RS15600 or (BPET_RS25330 and BPET_RS08015 and BPET_RS01760 and BPET_RS01420 and BPET_RS12190) or (BPET_RS17205 and BPET_RS08030 and BPET_RS01775 and BPET_RS12205) or BPET_RS15590 | -
Gly-Phe ABC transporters | H2O [cytosol] + ATP [cytosol] + Gly-Phe [extracellular space] => ADP [cytosol] + Phosphate [cytosol] + H+ [cytosol] + Gly-Phe [cytosol] | several | 3.A.1.5.- | (BPET_RS01425 and BPET_RS25335 and BPET_RS12185 and BPET_RS08010) or BPET_RS15600 or (BPET_RS25330 and BPET_RS08015 and BPET_RS01760 and BPET_RS01420 and BPET_RS12190) or (BPET_RS17205 and BPET_RS08030 and BPET_RS01775 and BPET_RS12205) or BPET_RS15590 | -
ferrichrome transport via ABC system | H2O [cytosol] + ATP [cytosol] + Ferrichrome [extracellular space] => ADP [cytosol] + Phosphate [cytosol] + H+ [cytosol] + Ferrichrome [cytosol] | several | - | BPET_RS21370 and BPET_RS21365 | -
Gly-Cys ABC transporters | H2O [cytosol] + ATP [cytosol] + Gly-Cys [extracellular space] => ADP [cytosol] + Phosphate [cytosol] + H+ [cytosol] + Gly-Cys [cytosol] | several | 3.A.1.5.- | (BPET_RS08010 and BPET_RS25335 and BPET_RS12185 and BPET_RS01425) or BPET_RS15600 or (BPET_RS25330 and BPET_RS08015 and BPET_RS01760 and BPET_RS01420 and BPET_RS12190) or (BPET_RS17205 and BPET_RS08030 and BPET_RS01775 and BPET_RS12205) or BPET_RS15590 | -
oligopeptide-transporting ATPase | H2O [cytosol] + ATP [cytosol] + Gly-Gln [extracellular space] => ADP [cytosol] + Phosphate [cytosol] + H+ [cytosol] + Gly-Gln [cytosol] | several | 3.6.3.23, 3.A.1.5.- | (BPET_RS01425 and BPET_RS25335 and BPET_RS12185 and BPET_RS08010) or BPET_RS15600 or (BPET_RS25330 and BPET_RS08015 and BPET_RS01760 and BPET_RS01420 and BPET_RS12190) or (BPET_RS17205 and BPET_RS08030 and BPET_RS01775 and BPET_RS12205) or BPET_RS15590 | -
ATP phosphohydrolase (vitamin B12-importing) | H2O [cytosol] + ATP [cytosol] + Vitamin B12r [extracellular space] => ADP [cytosol] + Phosphate [cytosol] + H+ [cytosol] + Vitamin B12r [cytosol] | several | 3.6.3.33 | BPET_RS02460 | -
monosaccharide-transporting ATPase | H2O [cytosol] + ATP [cytosol] + Thyminose [extracellular space] => ADP [cytosol] + Phosphate [cytosol] + H+ [cytosol] + Thyminose [cytosol] | several | 3.6.3.17 | BPET_RS22140 | -
Arsenate transporter | Arsenate [cytosol] => Arsenate [extracellular space] | several | - | BPET_RS13725 | -
Inorganic phosphate transporter | Phosphate [cytosol] + H+ [cytosol] => Phosphate [extracellular space] + H+ [extracellular space] | several | 2.A.20.-.- | BPET_RS18345 | -
ZN2t4 | Zn2+ [cytosol] + H+ [extracellular space] + K+ [extracellular space] <=> Zn2+ [extracellular space] + H+ [cytosol] + K+ [cytosol] | several | - | BPET_RS05175 and BPET_RS23305 | -
Gly-Try ABC transporters | H2O [cytosol] + ATP [cytosol] + Gly-Tyr [extracellular space] => ADP [cytosol] + Phosphate [cytosol] + H+ [cytosol] + Gly-Tyr [cytosol] | several | 3.A.1.5.- | (BPET_RS01425 and BPET_RS25335 and BPET_RS12185 and BPET_RS08010) or BPET_RS15600 or (BPET_RS25330 and BPET_RS08015 and BPET_RS01760 and BPET_RS01420 and BPET_RS12190) or (BPET_RS17205 and BPET_RS08030 and BPET_RS01775 and BPET_RS12205) or BPET_RS15590 | -
Proton sodium antiport | H+ [cytosol] + Na+ [extracellular space] <=> H+ [extracellular space] + Na+ [cytosol] | several | - | BPET_RS12245 | -
Tetradecanoate transport via proton symport | H+ [extracellular space] + Myristic acid [extracellular space] <=> H+ [cytosol] + Myristic acid [cytosol] | several | - | BPET_RS17310 | -
cobalt transport in/out via permease (no H+) | Co2+ [cytosol] <=> Co2+ [extracellular space] | several | - | BPET_RS17215 | -
L-methionine S-oxide transport via ABC system | H2O [cytosol] + ATP [cytosol] + L-Methionine S-oxide [extracellular space] => ADP [cytosol] + Phosphate [cytosol] + H+ [cytosol] + L-Methionine S-oxide [cytosol] | several | - | BPET_RS02175 and BPET_RS03635 and BPET_RS03640 and BPET_RS11820 | -
chlorideion transport out via diffusion | Cl- [cytosol] <=> Cl- [extracellular space] | several | - | BPET_RS16830 and BPET_RS13480 | -
oligopeptide-transporting ATPase | H2O [cytosol] + ATP [cytosol] + Ala-Leu [extracellular space] => ADP [cytosol] + Phosphate [cytosol] + H+ [cytosol] + Ala-Leu [cytosol] | several | 3.6.3.23, 3.A.1.5.- | (BPET_RS08010 and BPET_RS25335 and BPET_RS12185 and BPET_RS01425) or BPET_RS15600 or (BPET_RS25330 and BPET_RS08015 and BPET_RS01760 and BPET_RS01420 and BPET_RS12190) or (BPET_RS17205 and BPET_RS08030 and BPET_RS01775 and BPET_RS12205) or BPET_RS15590 | -
nitrate-transporting ATPase | H2O [cytosol] + ATP [cytosol] + Nitrate [extracellular space] => ADP [cytosol] + Phosphate [cytosol] + H+ [cytosol] + Nitrate [cytosol] | several | 3.6.3.26, 7.3.2.e | BPET_RS19710 | -
nitrate transport in via proton symport | H+ [extracellular space] + Nitrate [extracellular space] <=> H+ [cytosol] + Nitrate [cytosol] | several | - | BPET_RS22125 | -
cadminum transport out via antiport | H+ [extracellular space] + K+ [extracellular space] + Cd2+ [cytosol] <=> H+ [cytosol] + K+ [cytosol] + Cd2+ [extracellular space] | several | - | BPET_RS05175 and BPET_RS23305 | -
cysteate transport via ABC system | H2O [cytosol] + ATP [cytosol] + L-Cysteate [extracellular space] => ADP [cytosol] + Phosphate [cytosol] + H+ [cytosol] + L-Cysteate [cytosol] | several | - | BPET_RS12145 and BPET_RS06755 and BPET_RS22760 and BPET_RS12160 and BPET_RS12155 and BPET_RS18015 | -
oligopeptide-transporting ATPase | H2O [cytosol] + ATP [cytosol] + gly-asp-L [extracellular space] => ADP [cytosol] + Phosphate [cytosol] + H+ [cytosol] + gly-asp-L [cytosol] | several | 3.6.3.23 | (BPET_RS08010 and BPET_RS25335 and BPET_RS12185 and BPET_RS01425) or BPET_RS15600 or (BPET_RS25330 and BPET_RS08015 and BPET_RS01760 and BPET_RS01420 and BPET_RS12190) or (BPET_RS17205 and BPET_RS08030 and BPET_RS01775 and BPET_RS12205) or BPET_RS15590 | -
MOPS transport via ABC system | H2O [cytosol] + ATP [cytosol] + MOPS [extracellular space] => ADP [cytosol] + Phosphate [cytosol] + H+ [cytosol] + MOPS [cytosol] | several | - | BPET_RS12145 and BPET_RS06755 and BPET_RS22760 and BPET_RS12160 and BPET_RS12155 and BPET_RS18015 | -
Hypoxanthine ion-coupled transport | H+ [extracellular space] + HYXN [extracellular space] <=> H+ [cytosol] + HYXN [cytosol] | several | - | BPET_RS12895 | -
Dipeptide transport via ABC system (gly-pro-L) | H2O [cytosol] + ATP [cytosol] + gly-pro-L [extracellular space] => ADP [cytosol] + Phosphate [cytosol] + H+ [cytosol] + gly-pro-L [cytosol] | several | 3.A.1.5.- | (BPET_RS08010 and BPET_RS25335 and BPET_RS12185 and BPET_RS01425) or BPET_RS15600 or (BPET_RS25330 and BPET_RS08015 and BPET_RS01760 and BPET_RS01420 and BPET_RS12190) or (BPET_RS17205 and BPET_RS08030 and BPET_RS01775 and BPET_RS12205) or BPET_RS15590 | -
sulfate transport in via proton symport | Sulfate [extracellular space] + H+ [extracellular space] <=> Sulfate [cytosol] + H+ [cytosol] | several | 2.A.53.-.- | BPET_RS14880 | -
cytochrome-c oxidase (H+/e- = 2) | 0.5 O2 [cytosol] + 6 H+ [cytosol] + 2 Cytochrome c2+ [cytosol] <=> H2O [cytosol] + 4 H+ [extracellular space] + 2 Cytochrome c3+ [cytosol] | several | 1.9.3.1 | BPET_RS16305 and BPET_RS16300 and BPET_RS00840 and BPET_RS00845 and BPET_RS11940 and BPET_RS00860 | -
D-ribose transport out via ABC system | H2O [cytosol] + ATP [cytosol] + D-Ribose [cytosol] => ADP [cytosol] + Phosphate [cytosol] + H+ [cytosol] + D-Ribose [extracellular space] | several | 3.A.1.2.- | BPET_RS22140 | -
Gly-Leu ABC transporters | H2O [cytosol] + ATP [cytosol] + Gly-Leu [extracellular space] => ADP [cytosol] + Phosphate [cytosol] + H+ [cytosol] + Gly-Leu [cytosol] | several | 3.A.1.5.- | (BPET_RS08010 and BPET_RS25335 and BPET_RS12185 and BPET_RS01425) or BPET_RS15600 or (BPET_RS25330 and BPET_RS08015 and BPET_RS01760 and BPET_RS01420 and BPET_RS12190) or (BPET_RS17205 and BPET_RS08030 and BPET_RS01775 and BPET_RS12205) or BPET_RS15590 | -
Biotin ABC transporter | H2O [cytosol] + ATP [cytosol] + BIOT [extracellular space] => ADP [cytosol] + Phosphate [cytosol] + H+ [cytosol] + BIOT [cytosol] | several | - | BPET_RS08715 | -
O2 transport via diffusion | O2 [extracellular space] <=> O2 [cytosol] | several | - | - | -
Vitamin ABC transport | H2O [cytosol] + ATP [cytosol] + Vitamin B12 [extracellular space] => ADP [cytosol] + Phosphate [cytosol] + H+ [cytosol] + Vitamin B12 [cytosol] | several | - | BPET_RS02460 | -
Dipeptide transport via ABC system (gly-glu) | H2O [cytosol] + ATP [cytosol] + gly-glu-L [extracellular space] => ADP [cytosol] + Phosphate [cytosol] + H+ [cytosol] + gly-glu-L [cytosol] | several | - | (BPET_RS08010 and BPET_RS25335 and BPET_RS12185 and BPET_RS01425) or BPET_RS15600 or (BPET_RS25330 and BPET_RS08015 and BPET_RS01760 and BPET_RS01420 and BPET_RS12190) or (BPET_RS17205 and BPET_RS08030 and BPET_RS01775 and BPET_RS12205) or BPET_RS15590 | -
oligopeptide-transporting ATPase | H2O [cytosol] + ATP [cytosol] + Ala-Gln [extracellular space] => ADP [cytosol] + Phosphate [cytosol] + H+ [cytosol] + Ala-Gln [cytosol] | several | 3.6.3.23, 3.A.1.5.- | (BPET_RS01425 and BPET_RS25335 and BPET_RS12185 and BPET_RS08010) or BPET_RS15600 or (BPET_RS25330 and BPET_RS08015 and BPET_RS01760 and BPET_RS01420 and BPET_RS12190) or (BPET_RS17205 and BPET_RS08030 and BPET_RS01775 and BPET_RS12205) or BPET_RS15590 | -
Uracil permease | H+ [extracellular space] + Uracil [extracellular space] <=> H+ [cytosol] + Uracil [cytosol] | several | 2.A.40.-.- | BPET_RS17960 | -
Dipeptide transport via ABC system (met-ala) | H2O [cytosol] + ATP [cytosol] + met-L-ala-L [extracellular space] => ADP [cytosol] + Phosphate [cytosol] + H+ [cytosol] + met-L-ala-L [cytosol] | several | 3.A.1.5.- | (BPET_RS01425 and BPET_RS25335 and BPET_RS12185 and BPET_RS08010) or BPET_RS15600 or (BPET_RS25330 and BPET_RS08015 and BPET_RS01760 and BPET_RS01420 and BPET_RS12190) or (BPET_RS17205 and BPET_RS08030 and BPET_RS01775 and BPET_RS12205) or BPET_RS15590 | -
Dipeptide transport via ABC system (gly-asn) | H2O [cytosol] + ATP [cytosol] + gly-asn-L [extracellular space] => ADP [cytosol] + Phosphate [cytosol] + H+ [cytosol] + gly-asn-L [cytosol] | several | 3.A.1.5.- | (BPET_RS01425 and BPET_RS25335 and BPET_RS12185 and BPET_RS08010) or BPET_RS15600 or (BPET_RS25330 and BPET_RS08015 and BPET_RS01760 and BPET_RS01420 and BPET_RS12190) or (BPET_RS17205 and BPET_RS08030 and BPET_RS01775 and BPET_RS12205) or BPET_RS15590 | -
Octadecanoate transport via proton symport | H+ [extracellular space] + ocdca [extracellular space] <=> H+ [cytosol] + ocdca [cytosol] | several | - | BPET_RS17310 | -
oligopeptide-transporting ATPase | H2O [cytosol] + ATP [cytosol] + Ala-His [extracellular space] => ADP [cytosol] + Phosphate [cytosol] + H+ [cytosol] + Ala-His [cytosol] | several | 3.6.3.23, 3.A.1.5.- | (BPET_RS08010 and BPET_RS25335 and BPET_RS12185 and BPET_RS01425) or BPET_RS15600 or (BPET_RS25330 and BPET_RS08015 and BPET_RS01760 and BPET_RS01420 and BPET_RS12190) or (BPET_RS17205 and BPET_RS08030 and BPET_RS01775 and BPET_RS12205) or BPET_RS15590 | -
CO2 transporter via diffusion | CO2 [extracellular space] <=> CO2 [cytosol] | several | - | - | -
transport of 4-hydroxybenzyl alcohol [extraorganism-cytosol](passive) | 4-Hydroxy-benzylalcohol [cytosol] => 4-Hydroxy-benzylalcohol [extracellular space] | several | - | - | -
Copper transport via ABC system | H2O [cytosol] + ATP [cytosol] + Cu2+ [extracellular space] => ADP [cytosol] + Phosphate [cytosol] + Cu2+ [cytosol] + H+ [cytosol] | several | - | BPET_RS23180 and BPET_RS16465 and BPET_RS14560 and BPET_RS12840 and BPET_RS11420 | -
Copper-transporting ATPase | H2O [cytosol] + ATP [cytosol] + Cu2+ [cytosol] => ADP [cytosol] + Phosphate [cytosol] + Cu2+ [extracellular space] + H+ [cytosol] | several | 3.6.3.-, 3.6.3.4, 3.A.3.-.- | BPET_RS23180 and BPET_RS16465 and BPET_RS14560 and BPET_RS12840 and BPET_RS11420 | -
Mg2+-importing ATPase | H2O [cytosol] + ATP [cytosol] + Mg [extracellular space] => ADP [cytosol] + Phosphate [cytosol] + H+ [cytosol] + Mg [cytosol] | several | 3.6.3.2, 7.2.2.m | - | -
magnesium transport in/out via permease (no H+) | Mg [cytosol] <=> Mg [extracellular space] | several | 1.A.35.-.- | BPET_RS17215 | -
EX_pro_L_e | L-Proline [cytosol] <=> L-Proline [extracellular space] | several | - | BPET_RS09290 | -
L-proline transport in via proton symport | H+ [extracellular space] + L-Proline [extracellular space] <=> H+ [cytosol] + L-Proline [cytosol] | several | - | BPET_RS09290 | -

Genes: BPET_RS12940, BPET_RS11865, BPET_RS14110, BPET_RS16940, BPET_RS22165, BPET_RS24130, BPET_RS06160, BPET_RS11570, BPET_RS19380, BPET_RS03640, BPET_RS03635, BPET_RS02175, BPET_RS11820, BPET_RS14560, BPET_RS12840, BPET_RS11420, BPET_RS23180, BPET_RS01425, BPET_RS25335, BPET_RS12185, BPET_RS08010, BPET_RS15600, BPET_RS25330, BPET_RS08015, BPET_RS01760, BPET_RS01420, BPET_RS12190, BPET_RS17205, BPET_RS08030, BPET_RS01775, BPET_RS12205, BPET_RS15590, BPET_RS18345, BPET_RS14335, BPET_RS16465, BPET_RS13385, BPET_RS12145, BPET_RS06755, BPET_RS22760, BPET_RS12160, BPET_RS12155, BPET_RS18015, BPET_RS13650, BPET_RS13660, BPET_RS17235, BPET_RS13665, BPET_RS17240, BPET_RS17230, BPET_RS13655, BPET_RS04520, BPET_RS19450, BPET_RS19445, BPET_RS04525, BPET_RS02280, BPET_RS02285, BPET_RS02005, BPET_RS09255, BPET_RS00605, BPET_RS00610, BPET_RS17055, BPET_RS02300, BPET_RS02295, BPET_RS17310, BPET_RS21370, BPET_RS21365, BPET_RS02460, BPET_RS22140, BPET_RS13725, BPET_RS05175, BPET_RS23305, BPET_RS09290, BPET_RS12245, BPET_RS17215, BPET_RS16830, BPET_RS13480, BPET_RS19710, BPET_RS22125, BPET_RS12895, BPET_RS14880, BPET_RS16305, BPET_RS16300, BPET_RS00840, BPET_RS00845, BPET_RS11940, BPET_RS00860, BPET_RS08715, BPET_RS17960

Subsystem: Transport